One subsystem of Recon205_20150128 (opencobra/cobratoolbox), a genome-scale metabolic model of Homo sapiens: 11 reactions and 4 genes.

1. hypothetical enyme, EC 3.1.3.74
   H2O + Pyridoxamine 5'-phosphate -> phosphate + Pyridoxamine  (cytosol)
   Genes: PDXP
   Evidence: PMID 14522954, 6380540

2. pyridoxamine kinase, EC 2.7.1.35
   ATP + Pyridoxamine -> ADP + H+ + Pyridoxamine 5'-phosphate  (cytosol)
   Genes: PDXK

3. pyridoxamine 5'-phosphate oxidase, EC 1.4.3.5
   H2O + O2 + Pyridoxamine 5'-phosphate -> Hydrogen peroxide + Ammonium + Pyridoxal 5'-phosphate  (cytosol)
   Genes: PNPO
   Evidence: PMID 6380540

4. Pyridoxal 5-phosphate phosphatase, EC 3.1.3.74
   H2O + Pyridoxal 5'-phosphate -> phosphate + Pyridoxal  (cytosol)
   Genes: PDXP
   Evidence: PMID 14522954, 6380540

5. pyridoxal dehydrogenase, EC 1.2.3.1
   H2O + O2 + Pyridoxal -> Hydrogen peroxide + 4-pyridoxate  (cytosol)
   Genes: AOX1
   Evidence: PMID 6380540

6. pyridoxal kinase, EC 2.7.1.35
   ATP + Pyridoxal -> ADP + H+ + Pyridoxal 5'-phosphate  (cytosol)
   Genes: PDXK

7. Pyridoxamine:oxygen oxidoreductase (deaminating) Vitamin B6 metabolism EC:1.4.3.5
   H2O + O2 + Pyridoxamine <-> Hydrogen peroxide + Ammonium + Pyridoxal  (cytosol)
   Genes: PNPO
   Evidence: PMID 6088736, 9601034

8. Pyridoxine:oxygen oxidoreductase (deaminating) Vitamin B6 metabolism EC:1.1.3.12
   O2 + Pyridoxine <-> Hydrogen peroxide + Pyridoxal  (cytosol)
   Genes: PNPO
   Evidence: PMID 6088736, 9601034

9. pyridoxine 5'-phosphate oxidase, EC 1.4.3.5
   O2 + Pyridoxine 5'-phosphate -> Hydrogen peroxide + Pyridoxal 5'-phosphate  (cytosol)
   Genes: PNPO
   Evidence: PMID 15182361, 6380540

10. Pyridoxine 5-phosphate phosphatase, EC 3.1.3.74
   H2O + Pyridoxine 5'-phosphate -> phosphate + Pyridoxine  (cytosol)
   Genes: PDXP
   Evidence: PMID 14522954, 6380540

11. pyridoxine kinase, EC 2.7.1.35
   ATP + Pyridoxine -> ADP + H+ + Pyridoxine 5'-phosphate  (cytosol)
   Genes: PDXK

Genes: PDXP, PNPO, PDXK, AOX1

Subsystem: Vitamin B6 metabolism